One subsystem of Path2Models BMID000000140288, a genome-scale metabolic model of Mesorhizobium sp. (strain BNC1): 3 reactions and 5 genes.
The model assigns no subsystems; reactions are grouped by the KEGG pathway of their KEGG reaction, so a group may be only a fragment of its pathway. Arrows are two-way because the pipeline did not curate directions.

1. Acetyl-CoA:acetyl-CoA C-acetyltransferase, EC 2.3.1.16, 2.3.1.9
   CoA + acetoacetyl-CoA(4-) ⇌ 2 acetyl-CoA(4-)  (intracellular)
   Genes: Meso_0022 or Meso_1523 or Meso_3374 or Meso_3505

2. (S)-3-hydroxy-3-methylglutaryl-CoA acetoacetate-lyase (acetyl-CoA-forming), EC 4.1.3.4
   acetoacetate + acetyl-CoA(4-) ⇌ (3S)-3-hydroxy-3-methylglutaryl-CoA(5-)  (intracellular)

3. (R)-3-Hydroxybutanoate:NAD+ oxidoreductase, EC 1.1.1.30
   (R)-3-hydroxybutanoate + NAD(+) ⇌ H(+) + NADH(2-) + acetoacetate  (intracellular)
   Genes: Meso_3335

Genes: Meso_0022, Meso_1523, Meso_3374, Meso_3505, Meso_3335

Subsystem: Synthesis and degradation of ketone bodies